Aminoacyl-tRNA biosynthesis - Pantoea sp. MT58
KEGG pathway pamt00970
Organism: Pantoea sp. MT58 (Prokaryotes > Bacteria > Enterobacteria > Pantoea)
Projected from a reference pathway through KEGG orthologs, so not all of it need apply to this organism.
Only part of this genome's gene assignments is listed here.
Class: Genetic Information Processing > Translation

Reactions:
L-Tyrosine => L-Tyrosyl-tRNA(Tyr). ATP + L-Tyrosine + tRNA(Tyr) <=> AMP + Diphosphate + L-Tyrosyl-tRNA(Tyr) (R02918, EC 6.1.1.1). Catalysed by tyrosyl-tRNA synthetase: tyrS (IAI47_10515).
L-Alanine => L-Alanyl-tRNA. ATP + L-Alanine + tRNA(Ala) <=> AMP + Diphosphate + L-Alanyl-tRNA (R03038, EC 6.1.1.7). Catalysed by alanyl-tRNA synthetase: alaS (IAI47_04310).
L-Arginine => L-Arginyl-tRNA(Arg). ATP + L-Arginine + tRNA(Arg) <=> AMP + Diphosphate + L-Arginyl-tRNA(Arg) (R03646, EC 6.1.1.19). Catalysed by arginyl-tRNA synthetase: argS (IAI47_08370).
L-Asparagine => L-Asparaginyl-tRNA(Asn). ATP + L-Asparagine + tRNA(Asn) <=> AMP + Diphosphate + L-Asparaginyl-tRNA(Asn) (R03648, EC 6.1.1.22). Catalysed by asparaginyl-tRNA synthetase: asnS (IAI47_12755).
L-Asparaginyl-tRNA(Asn) => L-Aspartyl-tRNA(Asn). L-Asparaginyl-tRNA(Asn) + L-Glutamate + Orthophosphate + ADP <=> L-Aspartyl-tRNA(Asn) + L-Glutamine + ATP + H2O (R04212, EC 6.3.5.6). Catalysed by aspartyl-tRNA(Asn)/glutamyl-tRNA(Gln) amidotransferase subunit A: IAI47_07685.
L-Glutamine => Glutaminyl-tRNA. ATP + L-Glutamine + tRNA(Gln) <=> AMP + Diphosphate + Glutaminyl-tRNA (R03652, EC 6.1.1.18). Catalysed by glutaminyl-tRNA synthetase: glnS (IAI47_13870).
Glutaminyl-tRNA => L-Glutamyl-tRNA(Gln). Glutaminyl-tRNA + L-Glutamate + Orthophosphate + ADP <=> L-Glutamyl-tRNA(Gln) + L-Glutamine + ATP + H2O (R03905, EC 6.3.5.7). Catalysed by aspartyl-tRNA(Asn)/glutamyl-tRNA(Gln) amidotransferase subunit A: IAI47_07685.
Glycine => Glycyl-tRNA(Gly). ATP + Glycine + tRNA(Gly) <=> AMP + Diphosphate + Glycyl-tRNA(Gly) (R03654, EC 6.1.1.14). Catalysed by glycyl-tRNA synthetase alpha chain: glyQ (IAI47_18790); glycyl-tRNA synthetase beta chain: glyS (IAI47_18785).
L-Histidine => L-Histidyl-tRNA(His). ATP + L-Histidine + tRNA(His) <=> AMP + Diphosphate + L-Histidyl-tRNA(His) (R03655, EC 6.1.1.21). Catalysed by histidyl-tRNA synthetase: hisS (IAI47_05060).
L-Isoleucine => L-Isoleucyl-tRNA(Ile). ATP + L-Isoleucine + tRNA(Ile) <=> AMP + Diphosphate + L-Isoleucyl-tRNA(Ile) (R03656, EC 6.1.1.5). Catalysed by isoleucyl-tRNA synthetase: ileS (IAI47_16145).
L-Leucine => L-Leucyl-tRNA. ATP + L-Leucine + tRNA(Leu) <=> AMP + Diphosphate + L-Leucyl-tRNA (R03657, EC 6.1.1.4). Catalysed by leucyl-tRNA synthetase: leuS (IAI47_13995).
L-Lysine => L-Lysyl-tRNA. ATP + L-Lysine + tRNA(Lys) <=> AMP + Diphosphate + L-Lysyl-tRNA (R03658, EC 6.1.1.6). Catalysed by lysyl-tRNA synthetase, class II: lysS (IAI47_03840).
L-Methionine => L-Methionyl-tRNA. ATP + L-Methionine + tRNA(Met) <=> AMP + Diphosphate + L-Methionyl-tRNA (R03659, EC 6.1.1.10). Catalysed by methionyl-tRNA synthetase: metG (IAI47_06775).
L-Methionyl-tRNA + 10-Formyltetrahydrofolate <=> Tetrahydrofolate + N-Formylmethionyl-tRNA (R03940, EC 2.1.2.9). Catalysed by methionyl-tRNA formyltransferase: fmt (IAI47_02285).
L-Phenylalanine => L-Phenylalanyl-tRNA(Phe). ATP + L-Phenylalanine + tRNA(Phe) <=> AMP + Diphosphate + L-Phenylalanyl-tRNA(Phe) (R03660, EC 6.1.1.20). Catalysed by phenylalanyl-tRNA synthetase alpha chain: pheS (IAI47_10960); phenylalanyl-tRNA synthetase beta chain: pheT (IAI47_10955).
L-Proline => L-Prolyl-tRNA(Pro). ATP + L-Proline + tRNA(Pro) <=> AMP + Diphosphate + L-Prolyl-tRNA(Pro) (R03661, EC 6.1.1.15). Catalysed by prolyl-tRNA synthetase: proS (IAI47_15410).
L-Serine => L-Seryl-tRNA(Ser). ATP + L-Serine + tRNA(Ser) <=> AMP + Diphosphate + L-Seryl-tRNA(Ser) (R03662, EC 6.1.1.11). Catalysed by seryl-tRNA synthetase: serS (IAI47_12895).
L-Threonine => L-Threonyl-tRNA(Thr). ATP + L-Threonine + tRNA(Thr) <=> AMP + Diphosphate + L-Threonyl-tRNA(Thr) (R03663, EC 6.1.1.3). Catalysed by threonyl-tRNA synthetase: thrS (IAI47_10985).
L-Tryptophan => L-Tryptophanyl-tRNA(Trp). ATP + L-Tryptophan + tRNA(Trp) <=> AMP + Diphosphate + L-Tryptophanyl-tRNA(Trp) (R03664, EC 6.1.1.2). Catalysed by tryptophanyl-tRNA synthetase: trpS (IAI47_01920).
L-Aspartate => L-Aspartyl-tRNA(Asp). tRNA(Asp) + L-Aspartate + ATP <=> L-Aspartyl-tRNA(Asp) + Diphosphate + AMP (R05577, EC 6.1.1.12). Catalysed by aspartyl-tRNA synthetase: aspS (IAI47_08425).
L-Glutamate => L-Glutamyl-tRNA(Glu). tRNA(Glu) + L-Glutamate + ATP <=> L-Glutamyl-tRNA(Glu) + Diphosphate + AMP (R05578, EC 6.1.1.17). Catalysed by glutamyl-tRNA synthetase: gltX (IAI47_05505).
L-Serine => L-Seryl-tRNA(Sec). ATP + L-Serine + tRNA(Sec) <=> AMP + Diphosphate + L-Seryl-tRNA(Sec) (R08218, EC 6.1.1.11). Catalysed by seryl-tRNA synthetase: serS.
L-Seryl-tRNA(Sec) => L-Selenocysteinyl-tRNA(Sec). L-Seryl-tRNA(Sec) + Selenophosphoric acid <=> L-Selenocysteinyl-tRNA(Sec) + Orthophosphate (R08219, EC 2.9.1.1). Catalysed by L-seryl-tRNA(Ser) seleniumtransferase: IAI47_02805.

Other genes on the map:
IAI47_07250: tRNA-Asn [K14220]
IAI47_18160: tRNA-Tyr [K14236]
